bin_7_metaspades (gzampieri/coco_paper): Exchange and demand reactions
Organism: an organism or community that the file does not name
130 reactions.

Boundary reactions, extracellular space, both ways: (S)-Propane-1,2-diol; D-Glucose; H2O; 1,3-Propanediol; Meso-2,6-Diaminoheptanedioate; H+; L-Leucine; L-alanine-D-glutamate-meso-2,6-diaminoheptanedioate; 4-Aminobenzoate; L-Alanine; Chloride; 5-Methylthio-D-ribose; L-Arabinose; Acetaldehyde; N-Acetyl-D-glucosamine; N-Acetyl-D-mannosamine; Phosphate; Riboflavin; R Acetoin; Inosine; Ammonium; Adenine; D-Alanyl-D-alanine; L-Cysteine; D-Alanine; L-Glutamine; L-Threonine; L-Arginine; Cys-Gly; Maltose; Maltotriose; N-Acetyl-D-glucosamine(anhydrous)N-Acetylmuramic acid; D Arabinose; Fe3+; L-Lysine; Ornithine; Potassium; L-Proline; Beta-Alanine; R R 2 3 Butanediol; Benzoate; Calcium; 1,5-Diaminopentane; Citrate; Magnesium; Mn2+; Co2+; Zinc; Succinate; CO2; Coenzyme A; Cu2+; O2; L-Glutamate; Cytidine; D-Lactate; D-Galacturonate; Ethanolamine; Fe2+; Enterochelin; Fe-enterobactin; D-Fructose; L-Fucose; Glycerophosphoglycerol; D-Galactose; Galactitol; D-Glucosamine; Glycerol 3-phosphate; Glycine betaine; Glycolate; Hydrogen sulfide; Protoheme; L-Histidine; 4-Hydroxyphenylacetate; Indole 3 acetaldehyde; L-Isoleucine; Indole; Lactose; L-Lactate; Maltoheptaose; Maltotetraose; D-Mannose 1-phosphate; D-Mannose; Two linked disacharide pentapeptide murein units (uncrosslinked, middle of chain); Two disacharide linked murein units, pentapeptide crosslinked tetrapeptide (A2pm->D-ala) (middle of chain); Two disacharide linked murein units, pentapeptide corsslinked tripeptide (A2pm->A2pm) (middle of chain); Three linked disacharide pentapeptide murein units (uncrosslinked, middle of chain); Three disacharide linked murein units (pentapeptide crosslinked tetrapeptide (A2pm->D-ala) tetrapeptide corsslinked tetrapeptide (A2pm->D-ala)) (middle of chain); Two disacharide linked murein units, tetrapeptide corsslinked tetrapeptide (A2pm->D-ala) (middle of chain); Three disacharide linked murein units (tetrapeptide crosslinked tetrapeptide (A2pm->D-ala) & tetrapeptide corsslinked tetrapeptide (A2pm->D-ala)) (middle of chain); Two linked disacharide pentapeptide and tetrapeptide murein units (uncrosslinked, middle of chain); Two linked disacharide tetrapeptide murein units (uncrosslinked, middle of chain); Two linked disacharide tetrapeptide and tripeptide murein units (uncrosslinked, middle of chain); Two linked disacharide pentapeptide and tripeptide murein units (uncrosslinked, middle of chain); Melibiose; L-Methionine; Molybdate; Undecaprenyl-diphospho-N-acetylmuramoyl-(N-acetylglucosamine)-L-ala-D-glu-meso-2,6-diaminopimeloyl-D-ala-D-ala; Undecaprenyl diphosphate; Methanesulfonate; Nitrous oxide; Nitric oxide; Phenylacetic acid; Propanal; Propionate (n-C3:0); Sulfate; L-Valine; Raffinose; Ribitol; Spermidine; Urea; D-Ribose; L-Rhamnose; Salmochelin-S4-Fe-III; Salmochelin-S4; Sulfur; Sucrose; Tetrathionate; Thiamin; Thymine; Trehalose; Thiosulfate; Undecaprenyl phosphate; Uracil; Xanthine; Xanthosine.
Boundary reactions, cytosol, leaves the system: 5'-deoxyribose; Lipoate (protein bound); Molybdate; Siroheme.